392021.5 (emmamglass/PATHGENN): Pentose phosphate pathway
Organism: Rickettsia rickettsii str. 'Sheila Smith'
4 reactions and 6 genes.
The model file names no subsystems; reactions are grouped by the subsystem or pathway that their identifiers have in BiGG, VMH, KEGG or MetaCyc, so a group may be only a fragment of its pathway.
The model names genes by KEGG entries, such as rpp:MC1_00710. These are probably homologs, not this organism's own genes.

reaction | equation | compartment | EC | gene rule | PMID
5-phosphoribose pyrophosphorylase | ribose-5-phosphate + ATP <-> PRPP + AMP + H+ | cytosol | 2.7.6.1 | rpp:MC1_00710 or rco:RC0125 or rms:RMA_0133 | -
2-Deoxy-D-Ribose-5-Phosphate Acetaldehyde-Lyase (D-Glyceraldehyde-3-Phosphate-Forming) | deoxyribose-5-phosphate <-> Glyceraldehyde3-phosphate + Acetaldehyde | cytosol | 4.1.2.4 | tid:Thein_0176 | -
5-phosphoribose isomerase | ribose-5-phosphate <-> D-Ribulose5-phosphate | cytosol | 5.3.1.6 | rri:A1G_02295 | -
Phosphoglucomutase | Ribose 1-phosphate <-> alpha-D-Ribose 5-phosphate | cytosol | 5.4.2.2, 5.4.2.7 | scou:SCORR_v1c07590 | -